One subsystem of AGORA2 Veillonella sp oral taxon 158 str F0412, a genome-scale metabolic model of Veillonella sp oral taxon 158 str F0412, version 2.01: 20 reactions and 15 genes.

1. O-Acetyl-L-homoserine acetate-lyase, EC 2.5.1.49
   O-Acetyl-L-homoserine + Reduced thioredoxin + thiosulfate(2-) <-> Acetate + proton + L-homocysteine + Sulfite + Oxidized thioredoxin  (cytosol)
   Genes: Veillonella_sp_oral_taxon_158_str_F0412__.RAST.CDS.750
   MetaNetX MNXR93985

2. cysteine synthase (Thiosulfate), EC 2.5.1.47
   O-Acetyl-L-serine + Reduced thioredoxin + thiosulfate(2-) <-> Acetate + L-cysteine + proton + Sulfite + Oxidized thioredoxin  (cytosol)
   Genes: Veillonella_sp_oral_taxon_158_str_F0412__.RAST.CDS.875 or Veillonella_sp_oral_taxon_158_str_F0412__.RAST.CDS.266
   MetaNetX MNXR82091

3. Cysteine Desulfhydrase, EC 4.4.1.1
   L-cysteine + Water -> Hydrogen sulfide + Ammonium + Pyruvate  (cytosol)
   Genes: Veillonella_sp_oral_taxon_158_str_F0412__.RAST.CDS.752
   MetaNetX MNXR82085

4. O-acetylhomoserine (thiol)-lyase, EC 2.5.1.49
   O-Acetyl-L-homoserine + Hydrogen sulfide -> Acetate + proton + L-homocysteine  (cytosol)
   Genes: Veillonella_sp_oral_taxon_158_str_F0412__.RAST.CDS.750
   MetaNetX MNXR30666

5. Adenosylhomocysteinase, EC 3.3.1.1
   S-Adenosyl-L-homocysteine + Water <-> Adenosine + L-homocysteine  (cytosol)
   Genes: Veillonella_sp_oral_taxon_158_str_F0412__.RAST.CDS.185
   MetaNetX MNXR578

6. homocysteine S-methyltransferase, EC 2.1.1.10
   S-Adenosyl-L-methionine + L-homocysteine -> S-Adenosyl-L-homocysteine + proton + L-methionine  (cytosol)
   Genes: Veillonella_sp_oral_taxon_158_str_F0412__.RAST.CDS.668
   MetaNetX MNXR2929

7. Methionine Adenosyltransferase, EC 2.5.1.6
   ATP + Water + L-methionine -> S-Adenosyl-L-methionine + hydrogenphosphate + Diphosphate  (cytosol)
   Genes: Veillonella_sp_oral_taxon_158_str_F0412__.RAST.CDS.1306
   Rhea 21083; KEGG R00177; MetaNetX MNXR101407

8. L-methionine-S-oxide reductase, reversible, EC 1.8.4.13, 1.8.4.14
   L-Methionine Sulfoxide + Reduced thioredoxin <-> Water + L-methionine + Oxidized thioredoxin  (cytosol)
   Genes: Veillonella_sp_oral_taxon_158_str_F0412__.RAST.CDS.1381
   MetaNetX MNXR83306

9. 5-MethyltetrahydrofolateL-homocysteine S-methyltransferase, EC 2.1.1.13
   5-Methyltetrahydrofolate + L-homocysteine <-> proton + L-methionine + 5,6,7,8-Tetrahydrofolate  (cytosol)
   Genes: Veillonella_sp_oral_taxon_158_str_F0412__.RAST.CDS.1204 or Veillonella_sp_oral_taxon_158_str_F0412__.RAST.CDS.1203
   MetaNetX MNXR3495

10. Homocysteine Methyltransferase, EC 2.1.1.10
   L-homocysteine + S-Methyl-L-methionine -> proton + 2 L-methionine  (cytosol)
   Genes: Veillonella_sp_oral_taxon_158_str_F0412__.RAST.CDS.668
   MetaNetX MNXR2930

11. cysteine synthase, EC 2.5.1.47
   O-Acetyl-L-serine + Hydrogen sulfide -> Acetate + L-cysteine + proton  (cytosol)
   Genes: Veillonella_sp_oral_taxon_158_str_F0412__.RAST.CDS.875 or Veillonella_sp_oral_taxon_158_str_F0412__.RAST.CDS.266
   MetaNetX MNXR30965

12. O-Acetyl-L-homoserine succinate-lyase (adding cysteine), EC 2.5.1.48
   O-Acetyl-L-homoserine + L-cysteine -> Acetate + L-cystathionine + proton  (cytosol)
   Genes: Veillonella_sp_oral_taxon_158_str_F0412__.RAST.CDS.753
   MetaNetX MNXR79604

13. cystathionine b-lyase, EC 4.4.1.8
   L-cystathionine + Water -> L-homocysteine + Ammonium + Pyruvate  (cytosol)
   Genes: Veillonella_sp_oral_taxon_158_str_F0412__.RAST.CDS.752
   MetaNetX MNXR93712

14. O-succinylhomoserine lyase reversible, EC 4.2.99.9
   L-cysteine + O-Succinyl-L-homoserine <-> L-cystathionine + proton + Succinate  (cytosol)
   Genes: Veillonella_sp_oral_taxon_158_str_F0412__.RAST.CDS.753
   MetaNetX MNXR15065

15. O-succinylhomoserine lyase (H2S), irreversible, EC 4.2.99.9
   Hydrogen sulfide + O-Succinyl-L-homoserine -> proton + L-homocysteine + Succinate  (cytosol)
   Genes: Veillonella_sp_oral_taxon_158_str_F0412__.RAST.CDS.750
   MetaNetX MNXR32404

16. homoserine O-succinyltransferase, EC 2.3.1.46
   L-homoserine + Succinyl-CoA -> Coenzyme A + O-Succinyl-L-homoserine  (cytosol)
   Genes: Veillonella_sp_oral_taxon_158_str_F0412__.RAST.CDS.751
   MetaNetX MNXR3051

17. O-succinylhomoserine lyase (elimination)
   Water + O-Succinyl-L-homoserine -> 2-Oxobutanoate + proton + Ammonium + Succinate  (cytosol)
   Genes: Veillonella_sp_oral_taxon_158_str_F0412__.RAST.CDS.753

18. S-ribosylhomocysteine cleavage enzyme, EC 4.4.1.21
   S-Ribosyl-L-homocysteine -> 4,5-dihydroxy-2,3-pentanedione + L-homocysteine  (cytosol)
   MetaNetX MNXR4623

19. Serine acetyltransferase (EC 2.3.1.30)
   Acetyl-CoA + L-serine -> O-Acetyl-L-serine + Coenzyme A  (cytosol)
   Genes: Veillonella_sp_oral_taxon_158_str_F0412__.RAST.CDS.874
   MetaNetX MNXR4808

20. L-Serine Ammonia-Lyase Ec:4.3.1.17
   L-serine -> Ammonium + Pyruvate  (cytosol)
   Genes: Veillonella_sp_oral_taxon_158_str_F0412__.RAST.CDS.1865 and Veillonella_sp_oral_taxon_158_str_F0412__.RAST.CDS.1864
   MetaNetX MNXR84190

Subsystem: Methionine and cysteine metabolism